One subsystem of Achromobacter xylosoxidans GCA_014353695.1 (cristalzucsd/Achromobacter_xylosoxidans), a genome-scale metabolic model of Achromobacter xylosoxidans: 224 reactions and 158 genes (part 1 of 2).
The model file names no subsystems; reactions are grouped by the subsystem or pathway that their identifiers have in BiGG, VMH, KEGG or MetaCyc, so a group may be only a fragment of its pathway.

1. Sucrose transport via PEP:Pyr  (periplasm)
   Phosphoenolpyruvate [cytoplasm] + Sucrose [periplasm] -> Pyruvate [cytoplasm] + Sucrose 6-phosphate [cytoplasm]
   Genes: G_MBD0868510__46__1 [MBD0868510.1]

2. Pyruvate reversible transport via proton symport (periplasm)
   Pyruvate [periplasm] + H+ [periplasm] <-> H+ [cytoplasm] + Pyruvate [cytoplasm]

3. Taurine transport via ABC system (periplasm), EC 3.6.3.36
   ATP [cytoplasm] + H2O [cytoplasm] + Taurine [periplasm] -> H+ [cytoplasm] + ADP [cytoplasm] + Phosphate [cytoplasm] + Taurine [cytoplasm]
   Genes: G_MBD0872408__46__1 [MBD0872408.1] or G_MBD0872410__46__1 [MBD0872410.1] or G_MBD0867382__46__1 [MBD0867382.1] or G_MBD0867381__46__1 [MBD0867381.1]

4. 2-oxoglutarate reversible transport via symport (periplasm)
   H+ [periplasm] + 2-Oxoglutarate [periplasm] <-> 2-Oxoglutarate [cytoplasm] + H+ [cytoplasm]
   Genes: G_MBD0871785__46__1 [MBD0871785.1] or G_MBD0871785__46__1 [MBD0871785.1] or G_MBD0870648__46__1 [MBD0870648.1]

5. Trehalose transport via PEP:Pyr PTS (periplasm), EC 2.7.1.69
   Phosphoenolpyruvate [cytoplasm] + Trehalose [periplasm] -> Alpha,alpha'-Trehalose 6-phosphate [cytoplasm] + Pyruvate [cytoplasm]
   Genes: G_MBD0868933__46__1 [MBD0868933.1]

6. L-valine transport via ABC system (periplasm)
   L-Valine [periplasm] + ATP [cytoplasm] + H2O [cytoplasm] -> H+ [cytoplasm] + ADP [cytoplasm] + Phosphate [cytoplasm] + L-Valine [cytoplasm]
   Genes: (G_MBD0872719__46__1 [MBD0872719.1] or G_MBD0868416__46__1 [MBD0868416.1] or G_MBD0868839__46__1 [MBD0868839.1] or G_MBD0867235__46__1 [MBD0867235.1] or G_MBD0871920__46__1 [MBD0871920.1] or G_MBD0871512__46__1 [MBD0871512.1]) and (G_MBD0868417__46__1 [MBD0868417.1] or G_MBD0868840__46__1 [MBD0868840.1] or G_MBD0867234__46__1 [MBD0867234.1] or G_MBD0872495__46__1 [MBD0872495.1] or G_MBD0871919__46__1 [MBD0871919.1] or G_MBD0871511__46__1 [MBD0871511.1]) and (G_MBD0868418__46__1 [MBD0868418.1] or G_MBD0867233__46__1 [MBD0867233.1] or G_MBD0871918__46__1 [MBD0871918.1]) and (G_MBD0868419__46__1 [MBD0868419.1] or G_MBD0867232__46__1 [MBD0867232.1] or G_MBD0871917__46__1 [MBD0871917.1]) and (G_MBD0868420__46__1 [MBD0868420.1] or G_MBD0868431__46__1 [MBD0868431.1])

7. Acetoacetate transport via proton symport  (periplasm)
   H+ [periplasm] + Acetoacetate [periplasm] <-> H+ [cytoplasm] + Acetoacetate [cytoplasm]
   Genes: G_MBD0868243__46__1 [MBD0868243.1]

8. N-acetyl-D-mannosamine transport via PTS  (periplasm)
   Phosphoenolpyruvate [cytoplasm] + N-Acetyl-D-mannosamine [periplasm] -> N-Acetyl-D-mannosamine 6-phosphate [cytoplasm] + Pyruvate [cytoplasm]

9. Na+/Acetate symport (periplasm)
   Sodium [periplasm] + Acetate [periplasm] -> Acetate [cytoplasm] + Sodium [cytoplasm]
   Genes: G_MBD0866763__46__1 [MBD0866763.1]

10. Acetate reversible transport via proton symport (periplasm)
   H+ [periplasm] + Acetate [periplasm] <-> Acetate [cytoplasm] + H+ [cytoplasm]
   Genes: G_MBD0869934__46__1 [MBD0869934.1]

11. Adenine transport via proton symport (reversible) (periplasm)
   H+ [periplasm] + Adenine [periplasm] <-> H+ [cytoplasm] + Adenine [cytoplasm]
   Genes: G_MBD0867895__46__1 [MBD0867895.1] or G_MBD0868878__46__1 [MBD0868878.1] or G_MBD0868878__46__1 [MBD0868878.1]

12. CO2 transporter via diffusion (periplasm)
   CO2 [periplasm] <-> CO2 [cytoplasm]
   Genes: none (spontaneous)

13. L-alanine transport via ABC system (periplasm)
   ATP [cytoplasm] + H2O [cytoplasm] + L-Alanine [periplasm] -> H+ [cytoplasm] + ADP [cytoplasm] + Phosphate [cytoplasm] + L-Alanine [cytoplasm]
   Genes: (G_MBD0872719__46__1 [MBD0872719.1] or G_MBD0868416__46__1 [MBD0868416.1] or G_MBD0868839__46__1 [MBD0868839.1] or G_MBD0867235__46__1 [MBD0867235.1] or G_MBD0871920__46__1 [MBD0871920.1] or G_MBD0871512__46__1 [MBD0871512.1]) and (G_MBD0868417__46__1 [MBD0868417.1] or G_MBD0868840__46__1 [MBD0868840.1] or G_MBD0867234__46__1 [MBD0867234.1] or G_MBD0872495__46__1 [MBD0872495.1] or G_MBD0871919__46__1 [MBD0871919.1] or G_MBD0871511__46__1 [MBD0871511.1]) and (G_MBD0868418__46__1 [MBD0868418.1] or G_MBD0867233__46__1 [MBD0867233.1] or G_MBD0871918__46__1 [MBD0871918.1]) and (G_MBD0868419__46__1 [MBD0868419.1] or G_MBD0867232__46__1 [MBD0867232.1] or G_MBD0871917__46__1 [MBD0871917.1]) and (G_MBD0868420__46__1 [MBD0868420.1] or G_MBD0868431__46__1 [MBD0868431.1])

14. L-aspartate transport in via proton symport (periplasm)
   H+ [periplasm] + L-Aspartate [periplasm] -> H+ [cytoplasm] + L-Aspartate [cytoplasm]
   Genes: G_MBD0871590__46__1 [MBD0871590.1]

15. L-aspartate uptake via facillitated diffusion
   L-Aspartate [periplasm] <-> L-Aspartate [cytoplasm]
   Genes: G_MBD0872496__46__1 [MBD0872496.1]

16. Guanine transport via diffusion (periplasm)
   Guanine [periplasm] <-> Guanine [cytoplasm]
   Genes: G_MBD0868878__46__1 [MBD0868878.1]

17. Aspartate transport via proton symport (2 H) (periplasm)
   2 H+ [periplasm] + L-Aspartate [periplasm] -> 2 H+ [cytoplasm] + L-Aspartate [cytoplasm]
   Genes: G_MBD0871590__46__1 [MBD0871590.1]

18. Hypoxanthine transport (periplasm)
   Hypoxanthine [periplasm] <-> Hypoxanthine [cytoplasm]
   Genes: G_MBD0868878__46__1 [MBD0868878.1]

19. Nicotinic acid uptake (periplasm)
   Nicotinate [periplasm] -> Nicotinate [cytoplasm]

20. Carnitine/butyrobetaine antiporter (periplasm)
   Gamma-butyrobetaine [cytoplasm] + L-Carnitine [periplasm] -> Gamma-butyrobetaine [periplasm] + L-Carnitine [cytoplasm]
   Genes: G_MBD0867003__46__1 [MBD0867003.1]

21. Fumarate transport via proton symport (2 H) (periplasm)
   Fumarate [periplasm] + 2 H+ [periplasm] -> 2 H+ [cytoplasm] + Fumarate [cytoplasm]
   Genes: G_MBD0871590__46__1 [MBD0871590.1]

22. Fumarate transport via diffusion in (periplasm)
   Fumarate [periplasm] <-> Fumarate [cytoplasm]
   Genes: G_MBD0872496__46__1 [MBD0872496.1]

23. Succinate:fumarate antiporter (periplasm)
   Fumarate [periplasm] + Succinate [cytoplasm] <-> Succinate [periplasm] + Fumarate [cytoplasm]

24. Succinate transport via proton symport (2 H) (periplasm)
   2 H+ [periplasm] + Succinate [periplasm] -> 2 H+ [cytoplasm] + Succinate [cytoplasm]
   Genes: G_MBD0871590__46__1 [MBD0871590.1] or G_MBD0869981__46__1 [MBD0869981.1]

25. Tartrate/succinate antiporter (periplasm)
   L-tartrate [periplasm] + Succinate [cytoplasm] <-> L-tartrate [cytoplasm] + Succinate [periplasm]
   Genes: G_MBD0870576__46__1 [MBD0870576.1]

26. Succinate:malate antiporter (periplasm)
   L-Malate [periplasm] + Succinate [cytoplasm] <-> Succinate [periplasm] + L-Malate [cytoplasm]

27. Succinate transport via diffusion in (periplasm)
   Succinate [periplasm] <-> Succinate [cytoplasm]
   Genes: G_MBD0872496__46__1 [MBD0872496.1]

28. Citrate transport via succinate antiport (periplasm)
   Citrate [periplasm] + Succinate [cytoplasm] -> Succinate [periplasm] + Citrate [cytoplasm]
   Genes: G_MBD0870576__46__1 [MBD0870576.1]

29. Cytosine transport in via proton symport (periplasm)
   H+ [periplasm] + Cytosine [periplasm] -> H+ [cytoplasm] + Cytosine [cytoplasm]

30. Acetaldehyde reversible transport (periplasm)
   Acetaldehyde [periplasm] <-> Acetaldehyde [cytoplasm]
   Genes: none (spontaneous)

31. 2-dehydro-3-deoxy-D-gluconate transport via proton symport, reversible (periplasm)
   H+ [periplasm] + 2-Dehydro-3-deoxy-D-gluconate [periplasm] <-> 2-Dehydro-3-deoxy-D-gluconate [cytoplasm] + H+ [cytoplasm]
   Genes: G_MBD0871629__46__1 [MBD0871629.1]

32. Butanesulfonate transport via ABC system (periplasm)
   ATP [cytoplasm] + Butanesulfonate [periplasm] + H2O [cytoplasm] -> H+ [cytoplasm] + ADP [cytoplasm] + Phosphate [cytoplasm] + Butanesulfonate [cytoplasm]
   Genes: G_MBD0872408__46__1 [MBD0872408.1] and G_MBD0872410__46__1 [MBD0872410.1] and (G_MBD0872409__46__1 [MBD0872409.1] or G_MBD0872409__46__1 [MBD0872409.1])

33. Butyrate transport via proton symport, reversible (periplasm)
   H+ [periplasm] + Butyrate (n-C4:0) [periplasm] <-> H+ [cytoplasm] + Butyrate (n-C4:0) [cytoplasm]
   Genes: G_MBD0868243__46__1 [MBD0868243.1]

34. Enterochelin transport (secretion)
   H+ [periplasm] + Enterochelin [cytoplasm] -> H+ [cytoplasm] + Enterochelin [periplasm]
   Genes: G_MBD0871374__46__1 [MBD0871374.1]

35. L-carnitine/D-carnitine antiporter (periplasm)
   L-Carnitine [periplasm] + D-Carnitine [cytoplasm] -> D-Carnitine [periplasm] + L-Carnitine [cytoplasm]
   Genes: G_MBD0867003__46__1 [MBD0867003.1]

36. Phenylacetaldehyde reversible transport via proton symport (periplasm)
   H+ [periplasm] + Phenylacetaldehyde [periplasm] <-> H+ [cytoplasm] + Phenylacetaldehyde [cytoplasm]

37. Isethionate transport via ABC system (periplasm)
   Isethionic acid [periplasm] + ATP [cytoplasm] + H2O [cytoplasm] -> H+ [cytoplasm] + ADP [cytoplasm] + Phosphate [cytoplasm] + Isethionic acid [cytoplasm]
   Genes: (G_MBD0872408__46__1 [MBD0872408.1] and G_MBD0872410__46__1 [MBD0872410.1] and (G_MBD0872409__46__1 [MBD0872409.1] or G_MBD0872409__46__1 [MBD0872409.1])) or G_MBD0867382__46__1 [MBD0867382.1]

38. Na+/myo-inositol symporter (periplasm)
   Sodium [periplasm] + Myo-Inositol [periplasm] -> Myo-Inositol [cytoplasm] + Sodium [cytoplasm]

39. Formaldehyde transport via diffusion (periplasm)
   Formaldehyde [periplasm] <-> Formaldehyde [cytoplasm]
   Genes: none (spontaneous)

40. L-leucine transport via ABC system (periplasm)
   ATP [cytoplasm] + H2O [cytoplasm] + L-Leucine [periplasm] -> H+ [cytoplasm] + ADP [cytoplasm] + Phosphate [cytoplasm] + L-Leucine [cytoplasm]
   Genes: (G_MBD0872719__46__1 [MBD0872719.1] or G_MBD0868416__46__1 [MBD0868416.1] or G_MBD0868839__46__1 [MBD0868839.1] or G_MBD0867235__46__1 [MBD0867235.1] or G_MBD0871920__46__1 [MBD0871920.1] or G_MBD0871512__46__1 [MBD0871512.1]) and (G_MBD0868417__46__1 [MBD0868417.1] or G_MBD0868840__46__1 [MBD0868840.1] or G_MBD0867234__46__1 [MBD0867234.1] or G_MBD0872495__46__1 [MBD0872495.1] or G_MBD0871919__46__1 [MBD0871919.1] or G_MBD0871511__46__1 [MBD0871511.1]) and (G_MBD0868418__46__1 [MBD0868418.1] or G_MBD0867233__46__1 [MBD0867233.1] or G_MBD0871918__46__1 [MBD0871918.1]) and (G_MBD0868419__46__1 [MBD0868419.1] or G_MBD0867232__46__1 [MBD0867232.1] or G_MBD0871917__46__1 [MBD0871917.1]) and (G_MBD0868420__46__1 [MBD0868420.1] or G_MBD0868431__46__1 [MBD0868431.1])

41. L-lactate reversible transport via proton symport (periplasm)
   H+ [periplasm] + L-Lactate [periplasm] <-> H+ [cytoplasm] + L-Lactate [cytoplasm]

42. Malate transport via proton symport (2 H) (periplasm)
   2 H+ [periplasm] + L-Malate [periplasm] -> 2 H+ [cytoplasm] + L-Malate [cytoplasm]
   Genes: G_MBD0871590__46__1 [MBD0871590.1]

43. Malate transport via proton symport (3 H) (periplasm)
   3 H+ [periplasm] + L-Malate [periplasm] -> 3 H+ [cytoplasm] + L-Malate [cytoplasm]
   Genes: G_MBD0869615__46__1 [MBD0869615.1] or G_MBD0870626__46__1 [MBD0870626.1] or G_MBD0866680__46__1 [MBD0866680.1] or G_MBD0872394__46__1 [MBD0872394.1]

44. L-methionine transport via ABC system (periplasm)
   ATP [cytoplasm] + L-Methionine [periplasm] + H2O [cytoplasm] -> H+ [cytoplasm] + ADP [cytoplasm] + L-Methionine [cytoplasm] + Phosphate [cytoplasm]
   Genes: ((G_MBD0869870__46__1 [MBD0869870.1] or G_MBD0868399__46__1 [MBD0868399.1] or G_MBD0872589__46__1 [MBD0872589.1] or G_MBD0870572__46__1 [MBD0870572.1]) and (G_MBD0869868__46__1 [MBD0869868.1] or G_MBD0869868__46__1 [MBD0869868.1])) or G_MBD0869869__46__1 [MBD0869869.1] or G_MBD0872591__46__1 [MBD0872591.1]

45. L-serine via sodium symport (periplasm)
   Sodium [periplasm] + L-Serine [periplasm] -> L-Serine [cytoplasm] + Sodium [cytoplasm]

46. NMN permease (periplasm)
   NMN [periplasm] -> NMN [cytoplasm]
   Genes: G_MBD0872268__46__1 [MBD0872268.1]

47. Pantothenate sodium symporter (periplasm)
   (R)-Pantothenate [periplasm] + Sodium [periplasm] -> (R)-Pantothenate [cytoplasm] + Sodium [cytoplasm]

48. D-methionine transport via ABC system (periplasm)
   ATP [cytoplasm] + H2O [cytoplasm] + D-Methionine [periplasm] -> H+ [cytoplasm] + D-Methionine [cytoplasm] + ADP [cytoplasm] + Phosphate [cytoplasm]
   Genes: ((G_MBD0869870__46__1 [MBD0869870.1] or G_MBD0868399__46__1 [MBD0868399.1] or G_MBD0872589__46__1 [MBD0872589.1] or G_MBD0870572__46__1 [MBD0870572.1]) and (G_MBD0869868__46__1 [MBD0869868.1] or G_MBD0869868__46__1 [MBD0869868.1])) or G_MBD0869869__46__1 [MBD0869869.1] or G_MBD0872591__46__1 [MBD0872591.1]

49. L-idonate transport via proton symport, reversible (periplasm), EC 3.6.3
   H+ [periplasm] + L-Idonate [periplasm] <-> H+ [cytoplasm] + L-Idonate [cytoplasm]
   Genes: G_MBD0870822__46__1 [MBD0870822.1]

50. L-isoleucine transport via ABC system (periplasm)
   ATP [cytoplasm] + L-Isoleucine [periplasm] + H2O [cytoplasm] -> H+ [cytoplasm] + ADP [cytoplasm] + Phosphate [cytoplasm] + L-Isoleucine [cytoplasm]
   Genes: (G_MBD0872719__46__1 [MBD0872719.1] or G_MBD0868416__46__1 [MBD0868416.1] or G_MBD0868839__46__1 [MBD0868839.1] or G_MBD0867235__46__1 [MBD0867235.1] or G_MBD0871920__46__1 [MBD0871920.1] or G_MBD0871512__46__1 [MBD0871512.1]) and (G_MBD0868417__46__1 [MBD0868417.1] or G_MBD0868840__46__1 [MBD0868840.1] or G_MBD0867234__46__1 [MBD0867234.1] or G_MBD0872495__46__1 [MBD0872495.1] or G_MBD0871919__46__1 [MBD0871919.1] or G_MBD0871511__46__1 [MBD0871511.1]) and (G_MBD0868418__46__1 [MBD0868418.1] or G_MBD0867233__46__1 [MBD0867233.1] or G_MBD0871918__46__1 [MBD0871918.1]) and (G_MBD0868419__46__1 [MBD0868419.1] or G_MBD0867232__46__1 [MBD0867232.1] or G_MBD0871917__46__1 [MBD0871917.1]) and (G_MBD0868420__46__1 [MBD0868420.1] or G_MBD0868431__46__1 [MBD0868431.1])

51. L-proline transport via ABC system (periplasm)
   ATP [cytoplasm] + L-Proline [periplasm] + H2O [cytoplasm] -> H+ [cytoplasm] + ADP [cytoplasm] + Phosphate [cytoplasm] + L-Proline [cytoplasm]
   Genes: G_MBD0872155__46__1 [MBD0872155.1] and G_MBD0872154__46__1 [MBD0872154.1]

52. Putrescine transport via ABC system (periplasm), EC 3.6.3.31
   Putrescine [periplasm] + ATP [cytoplasm] + H2O [cytoplasm] -> H+ [cytoplasm] + ADP [cytoplasm] + Phosphate [cytoplasm] + Putrescine [cytoplasm]
   Genes: (G_MBD0869068__46__1 [MBD0869068.1] and G_MBD0869069__46__1 [MBD0869069.1] and G_MBD0869067__46__1 [MBD0869067.1] and G_MBD0869070__46__1 [MBD0869070.1]) or (G_MBD0869630__46__1 [MBD0869630.1] and (G_MBD0869631__46__1 [MBD0869631.1] or G_MBD0868856__46__1 [MBD0868856.1]) and G_MBD0869633__46__1 [MBD0869633.1] and G_MBD0869632__46__1 [MBD0869632.1])

53. L-carnitine transport via ABC system (periplasm)
   ATP [cytoplasm] + L-Carnitine [periplasm] + H2O [cytoplasm] -> H+ [cytoplasm] + ADP [cytoplasm] + Phosphate [cytoplasm] + L-Carnitine [cytoplasm]
   Genes: G_MBD0872155__46__1 [MBD0872155.1] and G_MBD0872154__46__1 [MBD0872154.1]

54. Crotonobetaine transport via ABC system (periplasm)
   Crotonobetaine [periplasm] + ATP [cytoplasm] + H2O [cytoplasm] -> H+ [cytoplasm] + Crotonobetaine [cytoplasm] + ADP [cytoplasm] + Phosphate [cytoplasm]
   Genes: (G_MBD0872153__46__1 [MBD0872153.1] or G_MBD0867079__46__1 [MBD0867079.1]) and G_MBD0872155__46__1 [MBD0872155.1]

55. D-fructuronate transport via proton symport, reversible (periplasm)
   H+ [periplasm] + D-Fructuronate [periplasm] <-> H+ [cytoplasm] + D-Fructuronate [cytoplasm]
   Genes: G_MBD0870822__46__1 [MBD0870822.1]

56. S-methylmethionine permease (periplasm)
   H+ [periplasm] + S-Methyl-L-methionine [periplasm] -> H+ [cytoplasm] + S-Methyl-L-methionine [cytoplasm]
   Genes: G_MBD0868819__46__1 [MBD0868819.1]

57. Glycolate transport via sodium symport (periplasm)
   Sodium [periplasm] + Glycolate [periplasm] -> Glycolate [cytoplasm] + Sodium [cytoplasm]
   Genes: G_MBD0866763__46__1 [MBD0866763.1]

58. Glycolate transport via proton symport, reversible (periplasm)
   H+ [periplasm] + Glycolate [periplasm] <-> H+ [cytoplasm] + Glycolate [cytoplasm]

59. Glycerol transport via channel (periplasm)
   Glycerol [cytoplasm] <-> Glycerol [periplasm]

60. H2O transport via diffusion (periplasm)
   H2O [periplasm] <-> H2O [cytoplasm]
   Genes: G_MBD0867292__46__1 [MBD0867292.1]

61. L-glutamine transport via ABC system (periplasm), EC 3.6.3.21
   ATP [cytoplasm] + L-Glutamine [periplasm] + H2O [cytoplasm] -> H+ [cytoplasm] + ADP [cytoplasm] + Phosphate [cytoplasm] + L-Glutamine [cytoplasm]
   Genes: G_MBD0868829__46__1 [MBD0868829.1] and G_MBD0868828__46__1 [MBD0868828.1] and G_MBD0868830__46__1 [MBD0868830.1]

62. L-glutamate transport via proton symport, reversible (periplasm)
   H+ [periplasm] + L-Glutamate [periplasm] <-> H+ [cytoplasm] + L-Glutamate [cytoplasm]
   Genes: G_MBD0871590__46__1 [MBD0871590.1]

63. 4-aminobutyrate/glutamate antiport (periplasm)
   4-Aminobutanoate [cytoplasm] + L-Glutamate [periplasm] <-> 4-Aminobutanoate [periplasm] + L-Glutamate [cytoplasm]
   Genes: G_MBD0872620__46__1 [MBD0872620.1]

64. Na+/glutamate symport (periplasm)
   Sodium [periplasm] + L-Glutamate [periplasm] -> L-Glutamate [cytoplasm] + Sodium [cytoplasm]
   Genes: G_MBD0869188__46__1 [MBD0869188.1]

65. Glyceraldehyde facilitated diffusion (periplasm)
   D-Glyceraldehyde [periplasm] <-> D-Glyceraldehyde [cytoplasm]
   Genes: G_MBD0867292__46__1 [MBD0867292.1]

66. D-galacturonate transport via proton symport, reversible (periplasm)
   H+ [periplasm] + D-Galacturonate [periplasm] <-> H+ [cytoplasm] + D-Galacturonate [cytoplasm]
   Genes: G_MBD0867909__46__1 [MBD0867909.1]

67. D-gluconate transport via proton symport, reversible (periplasm)
   H+ [periplasm] + D-Gluconate [periplasm] <-> H+ [cytoplasm] + D-Gluconate [cytoplasm]
   Genes: G_MBD0870822__46__1 [MBD0870822.1]

68. Urea transport via facilitate diffusion (periplasm)
   Urea [periplasm] <-> Urea [cytoplasm]
   Genes: G_MBD0872612__46__1 [MBD0872612.1]

69. Xanthine transport in via proton symport (periplasm)
   H+ [periplasm] + Xanthine [periplasm] -> H+ [cytoplasm] + Xanthine [cytoplasm]
   Genes: G_MBD0867895__46__1 [MBD0867895.1]

70. D-glucuronate transport via proton symport, reversible (periplasm)
   H+ [periplasm] + D-Glucuronate [periplasm] <-> H+ [cytoplasm] + D-Glucuronate [cytoplasm]
   Genes: G_MBD0871629__46__1 [MBD0871629.1]

71. Guanine transport in via proton symport (periplasm)
   H+ [periplasm] + Guanine [periplasm] -> H+ [cytoplasm] + Guanine [cytoplasm]
   Genes: G_MBD0867895__46__1 [MBD0867895.1]

72. H2s transport (periplasm)
   Hydrogen sulfide [cytoplasm] -> Hydrogen sulfide [periplasm]
   Genes: none (spontaneous)

73. L-homoserineserine efflux via proton symport
   H+ [periplasm] + L-Homoserine [cytoplasm] -> H+ [cytoplasm] + L-Homoserine [periplasm]
   Genes: G_MBD0868217__46__1 [MBD0868217.1] or G_MBD0870126__46__1 [MBD0870126.1] or G_MBD0871387__46__1 [MBD0871387.1] or G_MBD0871413__46__1 [MBD0871413.1] or G_MBD0869207__46__1 [MBD0869207.1] or G_MBD0870711__46__1 [MBD0870711.1] or G_MBD0870126__46__1 [MBD0870126.1] or G_MBD0871475__46__1 [MBD0871475.1] or G_MBD0871475__46__1 [MBD0871475.1]

74. L-cysteine export via facilitated transport
   L-Cysteine [cytoplasm] -> L-Cysteine [periplasm]
   Genes: G_MBD0870594__46__1 [MBD0870594.1] or G_MBD0871387__46__1 [MBD0871387.1] or G_MBD0871413__46__1 [MBD0871413.1] or G_MBD0869207__46__1 [MBD0869207.1] or G_MBD0870711__46__1 [MBD0870711.1] or G_MBD0870126__46__1 [MBD0870126.1] or G_MBD0871475__46__1 [MBD0871475.1] or G_MBD0871475__46__1 [MBD0871475.1]

75. O-Acetyl-L-serine export via facilitated transport
   O-Acetyl-L-serine [cytoplasm] -> O-Acetyl-L-serine [periplasm]
   Genes: G_MBD0869207__46__1 [MBD0869207.1]

76. Phosphatidylglycerol transport via ABC system (n-C16:1, periplasm)
   Phosphatidylglycerol (dihexadec-9-enoyl, n-C16:1) [cytoplasm] + ATP [cytoplasm] + H2O [cytoplasm] -> H+ [cytoplasm] + ADP [cytoplasm] + Phosphate [cytoplasm] + Phosphatidylglycerol (dihexadec-9-enoyl, n-C16:1) [periplasm]
   Genes: G_MBD0869096__46__1 [MBD0869096.1]

77. Phosphatidylglycerophosphate transport via ABC system (n-C12:0, periplasm)
   ATP [cytoplasm] + H2O [cytoplasm] + Phosphatidylglycerophosphate (didodecanoyl, n-C12:0) [cytoplasm] -> H+ [cytoplasm] + ADP [cytoplasm] + Phosphate [cytoplasm] + Phosphatidylglycerophosphate (didodecanoyl, n-C12:0) [periplasm]
   Genes: G_MBD0869096__46__1 [MBD0869096.1]

78. Phosphatidylglycerophosphate transport via ABC system (n-C16:1, periplasm)
   ATP [cytoplasm] + Phosphatidylglycerophosphate (dihexadec-9-enoyl, n-C16:1) [cytoplasm] + H2O [cytoplasm] -> H+ [cytoplasm] + ADP [cytoplasm] + Phosphate [cytoplasm] + Phosphatidylglycerophosphate (dihexadec-9-enoyl, n-C16:1) [periplasm]
   Genes: G_MBD0869096__46__1 [MBD0869096.1]

79. Phosphatidylglycerophosphate transport via ABC system (n-C18:1, periplasm)
   ATP [cytoplasm] + H2O [cytoplasm] + Phosphatidylglycerophosphate (dioctadec-11-enoyl, n-C18:1) [cytoplasm] -> H+ [cytoplasm] + ADP [cytoplasm] + Phosphate [cytoplasm] + Phosphatidylglycerophosphate (dioctadec-11-enoyl, n-C18:1) [periplasm]
   Genes: G_MBD0869096__46__1 [MBD0869096.1]

80. Phosphatidate transport via ABC system (n-C12:0, periplasm)
   ATP [cytoplasm] + H2O [cytoplasm] + 1,2-didodecanoyl-sn-glycerol 3-phosphate [cytoplasm] -> H+ [cytoplasm] + ADP [cytoplasm] + Phosphate [cytoplasm] + 1,2-didodecanoyl-sn-glycerol 3-phosphate [periplasm]
   Genes: G_MBD0869096__46__1 [MBD0869096.1]

81. Phosphatidate transport via ABC system (n-C16:0, periplasm)
   1,2-dihexadecanoyl-sn-glycerol 3-phosphate [cytoplasm] + ATP [cytoplasm] + H2O [cytoplasm] -> H+ [cytoplasm] + ADP [cytoplasm] + Phosphate [cytoplasm] + 1,2-dihexadecanoyl-sn-glycerol 3-phosphate [periplasm]
   Genes: G_MBD0869096__46__1 [MBD0869096.1]

82. Hexanoate transport via proton symport, reversible (periplasm)
   H+ [periplasm] + Hexanoate (n-C6:0) [periplasm] <-> H+ [cytoplasm] + Hexanoate (n-C6:0) [cytoplasm]
   Genes: G_MBD0868243__46__1 [MBD0868243.1]

83. Sn-glycerol-3-phosphoethanolamine transport via ABC system (periplasm)
   Sn-Glycero-3-phosphoethanolamine [periplasm] + ATP [cytoplasm] + H2O [cytoplasm] -> H+ [cytoplasm] + ADP [cytoplasm] + Phosphate [cytoplasm] + Sn-Glycero-3-phosphoethanolamine [cytoplasm]
   Genes: (G_MBD0871399__46__1 [MBD0871399.1] or G_MBD0868423__46__1 [MBD0868423.1]) and (G_MBD0871400__46__1 [MBD0871400.1] or G_MBD0868426__46__1 [MBD0868426.1]) and G_MBD0868425__46__1 [MBD0868425.1] and G_MBD0868424__46__1 [MBD0868424.1]

84. Sn-glycerol-3-phosphocholine transport via ABC system (periplasm)
   ATP [cytoplasm] + Sn-Glycero-3-phosphocholine [periplasm] + H2O [cytoplasm] -> H+ [cytoplasm] + Sn-Glycero-3-phosphocholine [cytoplasm] + ADP [cytoplasm] + Phosphate [cytoplasm]
   Genes: (G_MBD0871399__46__1 [MBD0871399.1] or G_MBD0868423__46__1 [MBD0868423.1]) and (G_MBD0871400__46__1 [MBD0871400.1] or G_MBD0868426__46__1 [MBD0868426.1]) and G_MBD0868425__46__1 [MBD0868425.1] and G_MBD0868424__46__1 [MBD0868424.1]

85. Phosphatidate transport via ABC system (n-C18:1, periplasm)
   1,2-dioctadec-11-enoyl-sn-glycerol 3-phosphate [cytoplasm] + ATP [cytoplasm] + H2O [cytoplasm] -> H+ [cytoplasm] + ADP [cytoplasm] + Phosphate [cytoplasm] + 1,2-dioctadec-11-enoyl-sn-glycerol 3-phosphate [periplasm]
   Genes: G_MBD0869096__46__1 [MBD0869096.1]

86. Phosphatidylglycerol transport via ABC system (n-C16:0, periplasm)
   ATP [cytoplasm] + Phosphatidylglycerol (dihexadecanoyl, n-C16:0) [cytoplasm] + H2O [cytoplasm] -> H+ [cytoplasm] + ADP [cytoplasm] + Phosphate [cytoplasm] + Phosphatidylglycerol (dihexadecanoyl, n-C16:0) [periplasm]
   Genes: G_MBD0869096__46__1 [MBD0869096.1]

87. Phosphatidylglycerophosphate transport via ABC system (n-C14:0, periplasm)
   ATP [cytoplasm] + Phosphatidylglycerophosphate (ditetradecanoyl, n-C14:0) [cytoplasm] + H2O [cytoplasm] -> H+ [cytoplasm] + ADP [cytoplasm] + Phosphate [cytoplasm] + Phosphatidylglycerophosphate (ditetradecanoyl, n-C14:0) [periplasm]
   Genes: G_MBD0869096__46__1 [MBD0869096.1]

88. Hydrogen transport diffusion (periplasm)
   Hydrogen [periplasm] <-> Hydrogen [cytoplasm]
   Genes: none (spontaneous)

89. KDO(2)-lipid IV A transport via ABC system (periplasm)
   ATP [cytoplasm] + H2O [cytoplasm] + KDO(2)-lipid IV(A) [cytoplasm] -> H+ [cytoplasm] + ADP [cytoplasm] + Phosphate [cytoplasm] + KDO(2)-lipid IV(A) [periplasm]
   Genes: G_MBD0869096__46__1 [MBD0869096.1]

90. Phosphatidylethanolamine transport via ABC system (n-C14:1, periplasm)
   ATP [cytoplasm] + Phosphatidylethanolamine (ditetradec-7-enoyl, n-C14:1) [cytoplasm] + H2O [cytoplasm] -> H+ [cytoplasm] + ADP [cytoplasm] + Phosphate [cytoplasm] + Phosphatidylethanolamine (ditetradec-7-enoyl, n-C14:1) [periplasm]
   Genes: G_MBD0869096__46__1 [MBD0869096.1]

91. Phosphatidylethanolamine transport via ABC system (n-C16:0, periplasm)
   ATP [cytoplasm] + Phosphatidylethanolamine (dihexadecanoyl, n-C16:0) [cytoplasm] + H2O [cytoplasm] -> H+ [cytoplasm] + ADP [cytoplasm] + Phosphate [cytoplasm] + Phosphatidylethanolamine (dihexadecanoyl, n-C16:0) [periplasm]
   Genes: G_MBD0869096__46__1 [MBD0869096.1]

92. Phosphatidylethanolamine transport via ABC system (n-C16:1, periplasm)
   ATP [cytoplasm] + H2O [cytoplasm] + Phosphatidylethanolamine (dihexadec-9enoyl, n-C16:1) [cytoplasm] -> H+ [cytoplasm] + ADP [cytoplasm] + Phosphate [cytoplasm] + Phosphatidylethanolamine (dihexadec-9enoyl, n-C16:1) [periplasm]
   Genes: G_MBD0869096__46__1 [MBD0869096.1]

93. Phosphatidylglycerol transport via ABC system (n-C14:0, periplasm)
   ATP [cytoplasm] + H2O [cytoplasm] + Phosphatidylglycerol (ditetradecanoyl, n-C14:0) [cytoplasm] -> H+ [cytoplasm] + ADP [cytoplasm] + Phosphate [cytoplasm] + Phosphatidylglycerol (ditetradecanoyl, n-C14:0) [periplasm]
   Genes: G_MBD0869096__46__1 [MBD0869096.1]

94. Phosphatidylglycerol transport via ABC system (n-C14:1, periplasm)
   ATP [cytoplasm] + H2O [cytoplasm] + Phosphatidylglycerol (ditetradec-7-enoyl, n-C14:1) [cytoplasm] -> H+ [cytoplasm] + Phosphatidylglycerol (ditetradec-7-enoyl, n-C14:1) [periplasm] + ADP [cytoplasm] + Phosphate [cytoplasm]
   Genes: G_MBD0869096__46__1 [MBD0869096.1]

95. Phosphatidylglycerol transport via ABC system (n-C18:0, periplasm)
   ATP [cytoplasm] + Phosphatidylglycerol (dioctadecanoyl, n-C18:0) [cytoplasm] + H2O [cytoplasm] -> H+ [cytoplasm] + ADP [cytoplasm] + Phosphate [cytoplasm] + Phosphatidylglycerol (dioctadecanoyl, n-C18:0) [periplasm]
   Genes: G_MBD0869096__46__1 [MBD0869096.1]

96. Phosphatidylglycerol transport via ABC system (n-C18:1, periplasm)
   ATP [cytoplasm] + H2O [cytoplasm] + Phosphatidylglycerol (dioctadec-11-enoyl, n-C18:1) [cytoplasm] -> H+ [cytoplasm] + ADP [cytoplasm] + Phosphate [cytoplasm] + Phosphatidylglycerol (dioctadec-11-enoyl, n-C18:1) [periplasm]
   Genes: G_MBD0869096__46__1 [MBD0869096.1]

97. Phosphatidylglycerophosphate transport via ABC system (n-C14:1, periplasm)
   Phosphatidylglycerophosphate (ditetradec-7-enoyl, n-C14:1) [cytoplasm] + ATP [cytoplasm] + H2O [cytoplasm] -> H+ [cytoplasm] + ADP [cytoplasm] + Phosphate [cytoplasm] + Phosphatidylglycerophosphate (ditetradec-7-enoyl, n-C14:1) [periplasm]
   Genes: G_MBD0869096__46__1 [MBD0869096.1]

98. Phosphatidylglycerophosphate transport via ABC system (n-C16:0, periplasm)
   ATP [cytoplasm] + Phosphatidylglycerophosphate (dihexadecanoyl, n-C16:0) [cytoplasm] + H2O [cytoplasm] -> H+ [cytoplasm] + Phosphatidylglycerophosphate (dihexadecanoyl, n-C16:0) [periplasm] + ADP [cytoplasm] + Phosphate [cytoplasm]
   Genes: G_MBD0869096__46__1 [MBD0869096.1]

99. Phosphatidylglycerophosphate transport via ABC system (n-C18:0, periplasm)
   ATP [cytoplasm] + H2O [cytoplasm] + Phosphatidylglycerophosphate (dioctadecanoyl, n-C18:0) [cytoplasm] -> H+ [cytoplasm] + ADP [cytoplasm] + Phosphate [cytoplasm] + Phosphatidylglycerophosphate (dioctadecanoyl, n-C18:0) [periplasm]
   Genes: G_MBD0867676__46__1 [MBD0867676.1]

100. Phosphatidate transport via ABC system (n-C14:0, periplasm)
   1,2-ditetradecanoyl-sn-glycerol 3-phosphate [cytoplasm] + ATP [cytoplasm] + H2O [cytoplasm] -> H+ [cytoplasm] + ADP [cytoplasm] + Phosphate [cytoplasm] + 1,2-ditetradecanoyl-sn-glycerol 3-phosphate [periplasm]
   Genes: G_MBD0869096__46__1 [MBD0869096.1]

101. Phosphatidylglycerol transport via ABC system (n-C12:0, periplasm)
   Phosphatidylglycerol (didodecanoyl, n-C12:0) [cytoplasm] + ATP [cytoplasm] + H2O [cytoplasm] -> H+ [cytoplasm] + ADP [cytoplasm] + Phosphate [cytoplasm] + Phosphatidylglycerol (didodecanoyl, n-C12:0) [periplasm]
   Genes: G_MBD0869096__46__1 [MBD0869096.1]

102. Phosphatidylethanolamine transport via ABC system (n-C14:0, periplasm)
   ATP [cytoplasm] + H2O [cytoplasm] + Phosphatidylethanolamine (ditetradecanoyl, n-C14:0) [cytoplasm] -> H+ [cytoplasm] + Phosphatidylethanolamine (ditetradecanoyl, n-C14:0) [periplasm] + ADP [cytoplasm] + Phosphate [cytoplasm]
   Genes: G_MBD0869096__46__1 [MBD0869096.1]

103. Phosphatidate transport via ABC system (n-C14:1, periplasm)
   1,2-ditetradec-7-enoyl-sn-glycerol 3-phosphate [cytoplasm] + ATP [cytoplasm] + H2O [cytoplasm] -> H+ [cytoplasm] + ADP [cytoplasm] + Phosphate [cytoplasm] + 1,2-ditetradec-7-enoyl-sn-glycerol 3-phosphate [periplasm]
   Genes: G_MBD0869096__46__1 [MBD0869096.1]

104. Phosphatidate transport via ABC system (n-C16:1, periplasm)
   ATP [cytoplasm] + 1,2-dihexadec-9-enoyl-sn-glycerol 3-phosphate [cytoplasm] + H2O [cytoplasm] -> H+ [cytoplasm] + ADP [cytoplasm] + Phosphate [cytoplasm] + 1,2-dihexadec-9-enoyl-sn-glycerol 3-phosphate [periplasm]
   Genes: G_MBD0869096__46__1 [MBD0869096.1]

105. Phosphatidate transport via ABC system (n-C18:0, periplasm)
   ATP [cytoplasm] + H2O [cytoplasm] + 1,2-dioctadecanoyl-sn-glycerol 3-phosphate [cytoplasm] -> H+ [cytoplasm] + ADP [cytoplasm] + Phosphate [cytoplasm] + 1,2-dioctadecanoyl-sn-glycerol 3-phosphate [periplasm]
   Genes: G_MBD0869096__46__1 [MBD0869096.1]

106. Phosphatidylethanolamine transport via ABC system (n-C12:0, periplasm)
   ATP [cytoplasm] + Phosphatidylethanolamine (didodecanoyl, n-C12:0) [cytoplasm] + H2O [cytoplasm] -> H+ [cytoplasm] + Phosphatidylethanolamine (didodecanoyl, n-C12:0) [periplasm] + ADP [cytoplasm] + Phosphate [cytoplasm]
   Genes: G_MBD0869096__46__1 [MBD0869096.1]

107. Phosphatidylethanolamine transport via ABC system (n-C18:0, periplasm)
   ATP [cytoplasm] + H2O [cytoplasm] + Phosphatidylethanolamine (dioctadecanoyl, n-C18:0) [cytoplasm] -> H+ [cytoplasm] + ADP [cytoplasm] + Phosphate [cytoplasm] + Phosphatidylethanolamine (dioctadecanoyl, n-C18:0) [periplasm]
   Genes: G_MBD0869096__46__1 [MBD0869096.1]

Subsystem: Transport, Inner Membrane